One subsystem of GCA_900447045.1 (dienerlab/2026_strain_course), a genome-scale metabolic model of an organism or community that the file does not name: 40 reactions and 14 genes.

1. 2-phospho-D-glycerate hydro-lyase (phosphoenolpyruvate-forming), EC 4.2.1.11
   2-Phospho-D-glycerate <=> H2O + Phosphoenolpyruvate  (cytosol)
   Genes: UAWH01000014_1_284 or UAWH01000018_1_239

2. ATP:pyruvate 2-O-phosphotransferase, EC 2.7.1.40
   H+ + ADP + Phosphoenolpyruvate => Pyruvate + ATP  (cytosol)
   Genes: UAWH01000005_1_385 or UAWH01000005_1_42

3. ATP:pyruvate,water phosphotransferase, EC 2.7.9.2
   H2O + Pyruvate + ATP => Phosphate + 3 H+ + AMP + Phosphoenolpyruvate  (cytosol)

4. GTP:pyruvate 2-O-phosphotransferase, EC 2.7.1.40
   H+ + Phosphoenolpyruvate + GDP => Pyruvate + GTP  (cytosol)
   Genes: UAWH01000005_1_385 or UAWH01000005_1_42

5. CTP:pyruvate 2-O-phosphotransferase, EC 2.7.1.40
   H+ + Phosphoenolpyruvate + CDP => Pyruvate + CTP  (cytosol)
   Genes: UAWH01000005_1_385 or UAWH01000005_1_42

6. CTP:D-fructose-6-phosphate 1-phosphotransferase, EC 2.7.1.11
   CTP + D-fructose-6-phosphate => H+ + CDP + D-fructose-1,6-bisphosphate  (cytosol)
   Genes: UAWH01000005_1_41 or UAWH01000005_1_754

7. D-Fructose-1,6-bisphosphate 1-phosphohydrolase, EC 3.1.3.11
   H2O + D-fructose-1,6-bisphosphate => Phosphate + D-fructose-6-phosphate  (cytosol)

8. ATP:D-fructose-6-phosphate 1-phosphotransferase, EC 2.7.1.11
   ATP + D-fructose-6-phosphate => H+ + ADP + D-fructose-1,6-bisphosphate  (cytosol)
   Genes: UAWH01000005_1_41 or UAWH01000005_1_754

9. D-fructose-1,6-bisphosphate D-glyceraldehyde-3-phosphate-lyase (glycerone-phosphate-forming), EC 4.1.2.13
   D-fructose-1,6-bisphosphate <=> Glycerone-phosphate + Glyceraldehyde3-phosphate  (cytosol)
   Genes: UAWH01000005_1_303 or UAWH01000005_1_617 or UAWH01000014_1_220

10. D-glyceraldehyde-3-phosphate aldose-ketose-isomerase, EC 5.3.1.1
   Glyceraldehyde3-phosphate <=> Glycerone-phosphate  (cytosol)
   Genes: UAWH01000014_1_276

11. Sedoheptulose 1,7-bisphosphate D-glyceraldehyde-3-phosphate-lyase, EC 4.1.2.13
   Sedoheptulose 1,7-bisphosphate <=> Glycerone-phosphate + D-Erythrose4-phosphate  (cytosol)
   Genes: UAWH01000005_1_303 or UAWH01000005_1_617 or UAWH01000014_1_220

12. D-Fructose 1-phosphate D-glyceraldehyde-3-phosphate-lyase, EC 4.1.2.13
   D-fructose-1-phosphate <=> Glycerone-phosphate + D-Glyceraldehyde  (cytosol)
   Genes: UAWH01000005_1_303 or UAWH01000005_1_617 or UAWH01000014_1_220

13. beta-D-fructose-1,6-bisphosphate D-glyceraldehyde-3-phosphate-lyase (glycerone-phosphate-forming), EC 4.1.2.13
   1,6-di-O-phosphonato-beta-D-fructofuranose <=> Glycerone-phosphate + Glyceraldehyde3-phosphate  (cytosol)
   Genes: UAWH01000005_1_303 or UAWH01000005_1_617 or UAWH01000014_1_220

14. D-Glyceraldehyde-3-phosphate:NAD+ oxidoreductase(phosphorylating), EC 1.2.1.12
   Phosphate + NAD + Glyceraldehyde3-phosphate <=> H+ + NADH + 1,3-Bisphospho-D-glycerate  (cytosol)
   Genes: UAWH01000014_1_274

15. ATP:3-phospho-D-glycerate 1-phosphotransferase, EC 2.7.2.3
   ATP + 3-Phosphoglycerate <=> ADP + 1,3-Bisphospho-D-glycerate  (cytosol)
   Genes: UAWH01000014_1_275

16. 3-phospho-D-glycerate 1,2-phosphomutase, EC 5.4.2.11
   H+ + 1,3-Bisphospho-D-glycerate => DPG  (cytosol)
   Genes: UAWH01000005_1_596

17. 2,3-bisphospho-D-glycerate 2-phosphohydrolase, EC 5.4.2.11
   H2O + DPG => Phosphate + 2 H+ + 3-Phosphoglycerate  (cytosol)
   Genes: UAWH01000005_1_596

18. 2-Phospho-D-glycerate 2,3-phosphomutase, EC 5.4.2.12
   2-Phospho-D-glycerate <=> 3-Phosphoglycerate  (cytosol)
   Genes: UAWH01000005_1_596 or UAWH01000014_1_277

19. UTP:D-fructose-6-phosphate 1-phosphotransferase, EC 2.7.1.11
   UTP + D-fructose-6-phosphate => H+ + UDP + D-fructose-1,6-bisphosphate  (cytosol)
   Genes: UAWH01000005_1_41 or UAWH01000005_1_754

20. ITP:D-fructose-6-phosphate 1-phosphotransferase, EC 2.7.1.11
   ITP + D-fructose-6-phosphate => H+ + IDP + D-fructose-1,6-bisphosphate  (cytosol)
   Genes: UAWH01000005_1_41 or UAWH01000005_1_754

21. ITP:pyruvate 2-O-phosphotransferase, EC 2.7.1.40
   H+ + Phosphoenolpyruvate + IDP => Pyruvate + ITP  (cytosol)
   Genes: UAWH01000005_1_385 or UAWH01000005_1_42

22. ITP:Sedoheptulose 7-phosphate 1-phosphotransferase, EC 2.7.1.11
   ITP + Sedoheptulose7-phosphate => H+ + IDP + Sedoheptulose 1,7-bisphosphate  (cytosol)
   Genes: UAWH01000005_1_41 or UAWH01000005_1_754

23. ITP:D-Tagatose 6-phosphate 1-phosphotransferase, EC 2.7.1.11
   ITP + D-Tagatose 6-phosphate => H+ + IDP + D-Tagatose 1,6-biphosphate  (cytosol)
   Genes: UAWH01000005_1_41 or UAWH01000005_1_754

24. ITP:D-fructose-6-phosphate 1-phosphotransferase, EC 2.7.1.11
   ITP + 6-O-phosphonato-beta-D-fructofuranose => H+ + IDP + 1,6-di-O-phosphonato-beta-D-fructofuranose  (cytosol)
   Genes: UAWH01000005_1_41 or UAWH01000005_1_754

25. beta-D-Fructose 1,6-bisphosphate 1-phosphohydrolase, EC 3.1.3.11
   H2O + 1,6-di-O-phosphonato-beta-D-fructofuranose => Phosphate + 6-O-phosphonato-beta-D-fructofuranose  (cytosol)

26. CTP:D-fructose-6-phosphate 1-phosphotransferase, EC 2.7.1.11
   CTP + 6-O-phosphonato-beta-D-fructofuranose => H+ + CDP + 1,6-di-O-phosphonato-beta-D-fructofuranose  (cytosol)
   Genes: UAWH01000005_1_41 or UAWH01000005_1_754

27. Fructose-bisphosphatase, EC 3.1.3.11
   H2O + 1,6-di-O-phosphonato-beta-D-fructofuranose => Phosphate + D-fructose-6-phosphate  (cytosol)

28. UTP:D-fructose-6-phosphate 1-phosphotransferase, EC 2.7.1.11
   UTP + 6-O-phosphonato-beta-D-fructofuranose => H+ + UDP + 1,6-di-O-phosphonato-beta-D-fructofuranose  (cytosol)
   Genes: UAWH01000005_1_41 or UAWH01000005_1_754

29. ATP:D-fructose-6-phosphate 1-phosphotransferase, EC 2.7.1.11
   ATP + 6-O-phosphonato-beta-D-fructofuranose => H+ + ADP + 1,6-di-O-phosphonato-beta-D-fructofuranose  (cytosol)
   Genes: UAWH01000005_1_41 or UAWH01000005_1_754

30. CTP:Sedoheptulose 7-phosphate 1-phosphotransferase, EC 2.7.1.11
   CTP + Sedoheptulose7-phosphate => H+ + CDP + Sedoheptulose 1,7-bisphosphate  (cytosol)
   Genes: UAWH01000005_1_41 or UAWH01000005_1_754

31. CTP:D-Tagatose 6-phosphate 1-phosphotransferase, EC 2.7.1.11
   CTP + D-Tagatose 6-phosphate => H+ + CDP + D-Tagatose 1,6-biphosphate  (cytosol)
   Genes: UAWH01000005_1_41 or UAWH01000005_1_754

32. UTP:pyruvate 2-O-phosphotransferase, EC 2.7.1.40
   H+ + UDP + Phosphoenolpyruvate => Pyruvate + UTP  (cytosol)
   Genes: UAWH01000005_1_385 or UAWH01000005_1_42

33. UTP:Sedoheptulose 7-phosphate 1-phosphotransferase, EC 2.7.1.11
   UTP + Sedoheptulose7-phosphate => H+ + UDP + Sedoheptulose 1,7-bisphosphate  (cytosol)
   Genes: UAWH01000005_1_41 or UAWH01000005_1_754

34. UTP:D-Tagatose 6-phosphate 1-phosphotransferase, EC 2.7.1.11
   UTP + D-Tagatose 6-phosphate => H+ + UDP + D-Tagatose 1,6-biphosphate  (cytosol)
   Genes: UAWH01000005_1_41 or UAWH01000005_1_754

35. dATP:pyruvate 2-O-phosphotransferase, EC 2.7.1.40
   H+ + Phosphoenolpyruvate + dADP => Pyruvate + dATP  (cytosol)
   Genes: UAWH01000005_1_385 or UAWH01000005_1_42

36. dGTP:pyruvate 2-O-phosphotransferase, EC 2.7.1.40
   H+ + Phosphoenolpyruvate + dGDP => Pyruvate + dGTP  (cytosol)
   Genes: UAWH01000005_1_385 or UAWH01000005_1_42

37. NTP:pyruvate O2-phosphotransferase, EC 2.7.1.40
   H+ + Phosphoenolpyruvate + NDP => Pyruvate + NTP  (cytosol)
   Genes: UAWH01000005_1_385 or UAWH01000005_1_42

38. ATP:Sedoheptulose 7-phosphate 1-phosphotransferase, EC 2.7.1.11
   ATP + Sedoheptulose7-phosphate => H+ + ADP + Sedoheptulose 1,7-bisphosphate  (cytosol)
   Genes: UAWH01000005_1_41 or UAWH01000005_1_754

39. ATP:D-tagatose-6-phosphate 1-phosphotransferase, EC 2.7.1.11
   ATP + D-Tagatose 6-phosphate => H+ + ADP + D-Tagatose 1,6-biphosphate  (cytosol)
   Genes: UAWH01000005_1_41 or UAWH01000005_1_754

40. 3-Phospho-D-erythronate hydro-lyase, EC 4.2.1.11
   3-Phospho-D-erythronate <=> H2O + Phosphoenol-4-deoxy-3-tetrulosonate  (cytosol)
   Genes: UAWH01000014_1_284 or UAWH01000018_1_239

Subsystem: glycolysis II (from fructose 6-phosphate)